C5-Branched dibasic acid metabolism in Prevotella intermedia
Subsystem of 28131.7 (emmamglass/Bacterial_Pathogens_GENRE_Database), a genome-scale metabolic model of Prevotella intermedia. It holds 3 reactions and 5 genes.
The model file names no subsystems; reactions are grouped by the subsystem or pathway that their identifiers have in BiGG, VMH, KEGG or MetaCyc, so a group may be only a fragment of its pathway.
Identifiers like pit:PIN17_A0725 are KEGG genes, often of other species, which seem to stand in for this genome's matching genes.

1. Itaconate--CoA ligase (ADP-forming) (rxn30152_c), EC 6.2.1.5
   Itaconate + ATP + CoA ⇌ Itaconyl-CoA + ADP + Phosphate  (cytosol)
   Genes: pit:PIN17_A0725 or pit:PIN17_A0726

2. L-threo-3-Methylaspartate carboxy-aminomethylmutase (rxn00195_c), EC 5.4.99.1
   L-threo-3-Methylaspartate ⇌ L-Glutamate  (cytosol)
   Genes: pit:PIN17_0464 or pit:PIN17_0466

3. L-threo-3-Methylaspartate ammonia-lyase (rxn02625_c), EC 4.3.1.2
   L-threo-3-Methylaspartate → Mesaconate + NH3  (cytosol)
   Genes: pit:PIN17_0467

Genes: pit:PIN17_A0725, pit:PIN17_A0726, pit:PIN17_0464, pit:PIN17_0466, pit:PIN17_0467